A KEGG organism pathway
Organism: Jeongeupia sp. USM3 (Prokaryotes > Bacteria > Betaproteobacteria > Jeongeupia)
The steps and any description are KEGG's general ones. This genome's genes are matched to them by orthology.
Only part of this genome's gene assignments is listed here.

Reactions
Oxaloacetate + Propanoyl-CoA <=> 2-Methylcitrate. 2-Methylcitrate + CoA <=> Propanoyl-CoA + Oxaloacetate + H2O (R00931, EC 2.3.3.5). Catalysed by 2-methylcitrate synthase: BJP62_00855.
2-Methylcitrate => (Z)-But-2-ene-1,2,3-tricarboxylate. 2-Methylcitrate <=> (Z)-But-2-ene-1,2,3-tricarboxylate + H2O (R04424, EC 4.2.1.79). Catalysed by 2-methylcitrate dehydratase: BJP62_00850.
(Z)-But-2-ene-1,2,3-tricarboxylate <=> (2S,3R)-3-Hydroxybutane-1,2,3-tricarboxylate. (2S,3R)-3-Hydroxybutane-1,2,3-tricarboxylate <=> (Z)-But-2-ene-1,2,3-tricarboxylate + H2O (R04425, EC 4.2.1.99). Catalysed by aconitate hydratase 2 / 2-methylisocitrate dehydratase: BJP62_02490.
(2S,3R)-3-Hydroxybutane-1,2,3-tricarboxylate <=> Succinate. (2S,3R)-3-Hydroxybutane-1,2,3-tricarboxylate <=> Pyruvate + Succinate (R00409, EC 4.1.3.30). Catalysed by isocitrate/methylisocitrate lyase: BJP62_07950.
Propanoyl-CoA <=> Propionyladenylate. Propionyladenylate + CoA <=> AMP + Propanoyl-CoA (R00926, EC 6.2.1.1). Catalysed by acetyl-CoA synthetase: BJP62_15215.
Propionyladenylate <=> Propanoate. ATP + Propanoate <=> Diphosphate + Propionyladenylate (R01354, EC 6.2.1.1). Catalysed by acetyl-CoA synthetase: BJP62_15215.
Propanoyl phosphate <=> Propanoyl-CoA. Propanoyl-CoA + Orthophosphate <=> Propanoyl phosphate + CoA (R00921, EC 2.3.1.8). Catalysed by phosphate acetyltransferase: BJP62_11785; phosphate acetyltransferase: BJP62_17590.
2-Oxobutanoate <=> Propanoyl-CoA. 2-Oxobutanoate + CoA <=> Propanoyl-CoA + Formate (R06987, EC 2.3.1.54). Catalysed by formate C-acetyltransferase: BJP62_01380.
Enzyme N6-(dihydrolipoyl)lysine => Enzyme N6-(lipoyl)lysine. Enzyme N6-(dihydrolipoyl)lysine + NAD+ <=> Enzyme N6-(lipoyl)lysine + NADH + H+ (R07618, EC 1.8.1.4). Catalysed by dihydrolipoyl dehydrogenase: BJP62_00915, BJP62_11855, BJP62_16270.
Propanoate <=> Propanoyl phosphate. ATP + Propanoate <=> ADP + Propanoyl phosphate (R01353, EC 2.7.2.1). Catalysed by acetate kinase: BJP62_11790.
beta-Alanine <=> 3-Oxopropanoate. beta-Alanine + 2-Oxoglutarate <=> 3-Oxopropanoate + L-Glutamate (R00908, EC 2.6.1.19). Catalysed by 4-aminobutyrate aminotransferase: BJP62_10310.
Acetyl-CoA => Malonyl-CoA. ATP + Acetyl-CoA + HCO3- <=> ADP + Orthophosphate + Malonyl-CoA (R00742, EC 6.4.1.2). Catalysed by acetyl-CoA carboxylase, biotin carboxylase subunit: BJP62_16810; acetyl-CoA carboxylase carboxyl transferase subunit alpha: BJP62_01720; acetyl-CoA carboxylase carboxyl transferase subunit beta: BJP62_01255; acetyl-CoA carboxylase biotin carboxyl carrier protein: BJP62_16815.
Succinate <=> Succinyl-CoA. ATP + Succinate + CoA <=> ADP + Orthophosphate + Succinyl-CoA (R00405, EC 6.2.1.5). Catalysed by succinyl-CoA synthetase alpha subunit: BJP62_00925; succinyl-CoA synthetase beta subunit: BJP62_00920.
Methylglyoxal => Hydroxyacetone. Methylglyoxal + NADPH + H+ <=> Hydroxyacetone + NADP+ (R02528, EC 1.1.1.-). Catalysed by NADP-dependent alcohol dehydrogenase: BJP62_07440.

The pathway described above: Propanoate metabolism - Jeongeupia sp. USM3
KEGG pathway jeu00640
Class: Metabolism > Carbohydrate metabolism

Modules complete in this genome
Methylcitrate cycle (M00982)
